Lactobacillus reuteri strain 601f (Tjmoutinho/Lactobacillus): One carbon pool by folate
Organism: Limosilactobacillus reuteri
11 reactions and 10 genes.
The model file names no subsystems; reactions are grouped by the subsystem or pathway that their identifiers have in BiGG, VMH, KEGG or MetaCyc, so a group may be only a fragment of its pathway.

reaction | equation | compartment | EC | gene rule | PMID
rxn00910_c: 5-methyltetrahydrofolate:NADP+ oxidoreductase | NADP + 5-Methyltetrahydrofolate <=> NADPH + H+ + 5-10-Methylenetetrahydrofolate | cytosol | 1.5.1.20 | 1598_._322_._peg_._1823 | -
rxn00907_c: 5,10-methylenetetrahydrofolate:NADP+ oxidoreductase | NADP + 5-10-Methylenetetrahydrofolate <=> NADPH + 5-10-Methenyltetrahydrofolate | cytosol | 1.5.1.5 | (1598_._322_._peg_._1072 or 1598_._322_._peg_._1821 or 1598_._322_._peg_._1822) and (1598_._322_._peg_._1072 or 1598_._322_._peg_._1821 or 1598_._322_._peg_._1822) | -
rxn01211_c: 5,10-Methenyltetrahydrofolate 5-hydrolase(decyclizing) | H2O + 5-10-Methenyltetrahydrofolate <=> H+ + 10-Formyltetrahydrofolate | cytosol | 3.5.4.9 | 1598_._322_._peg_._1937 or ((1598_._322_._peg_._1072 or 1598_._322_._peg_._1821 or 1598_._322_._peg_._1822) and (1598_._322_._peg_._1072 or 1598_._322_._peg_._1821 or 1598_._322_._peg_._1822)) | -
rxn00690_c: Formate:tetrahydrofolate ligase (ADP-forming) | ATP + Formate + Tetrahydrofolate <=> ADP + Phosphate + 10-Formyltetrahydrofolate | cytosol | 6.3.4.3 | 1598_._322_._peg_._1937 | -
rxn03005_c: rxn03005 | 2 H+ + Tetrahydrofolate + N-Formyl-GAR <=> H2O + 5-10-Methenyltetrahydrofolate + GAR | cytosol | 2.1.2.2 | 1598_._322_._peg_._1699 | -
rxn01652_c: S-Aminomethyldihydrolipoylprotein:(6S)-tetrahydrofolate aminomethyltransferase (ammonia-forming) | H2O + 5-10-Methenyltetrahydrofolate <=> H+ + 5-Formyltetrahydrofolate | cytosol | 2.1.2.10 | 1598_._322_._peg_._1699 | -
rxn02283_c: 5-Formyltetrahydrofolate:L-glutamate N-formiminotransferase | L-Glutamate + 5-Formyltetrahydrofolate <=> H+ + Tetrahydrofolate + N-Formyl-L-glutamate | cytosol | 2.1.2.5 | 1598_._322_._peg_._1086 or 1598_._322_._peg_._285 | -
rxn00686_c: 5,6,7,8-Tetrahydrofolate:NADP+ oxidoreductase | NADP + Tetrahydrofolate <=> NADPH + H+ + Dihydrofolate | cytosol | 1.5.1.3 | 1598_._322_._peg_._850 | -
rxn01602_c: Dihydrofolate:NADP+ oxidoreductase | NADP + Dihydrofolate <=> NADPH + H+ + Folate | cytosol | 1.5.1.3 | 1598_._322_._peg_._850 | -
rxn01653_c: 5-Formyltetrahydrofolate cyclo-ligase (ADP-forming) | ATP + 5-Formyltetrahydrofolate => ADP + Phosphate + 5-10-Methenyltetrahydrofolate | cytosol | 6.3.3.2 | 1598_._322_._peg_._59 | -
rxn04954_c: 5-methyltetrahydrofolate:NAD+ oxidoreductase | NAD + 5-Methyltetrahydrofolate <=> NADH + H+ + 5-10-Methylenetetrahydrofolate | cytosol | 1.5.1.20 | 1598_._322_._peg_._1823 | -